TBepi3256Balanced (celawson87/reverseEcology): genome-scale metabolic model of an organism or community that the file does not name
File TBepi3256Balanced.xml in the GitHub repository celawson87/reverseEcology.

The model has 520 reactions, 676 metabolites and 345 genes. Metabolites by compartment: cytoplasm 643, extracellular 33.

Subsystems (reactions, genes):
- mycolic acid synthesis|Fatty Acid Biosynthesis FASII: 52, 17
- Glycerolipid and Glycerophospholipid Metabolism in Bacteria: 29, 2
- ABC transporter dipeptide (TC 3.A.1.5.2): 19, 3
- Recycling of Peptidoglycan Amino Acids|Protein degradation: 18, 4
- Phosphate metabolism|Glycerolipid and Glycerophospholipid Metabolism in Bacteria: 16, 1
- Isoleucine degradation|Acetyl-CoA fermentation to Butyrate|Valine degradation|n-Phenylalkanoic acid degradation|Polyhydroxybutyrate metabolism: 10, 1
- Fatty acid degradation regulons|Unsaturated Fatty Acid Metabolism|Carbonate Biomineralization|n-Phenylalkanoic acid degradation|Biotin biosynthesis: 10, 1
- Anaerobic benzoate metabolism|Isoleucine degradation|Acetyl-CoA fermentation to Butyrate|Polyhydroxybutyrate metabolism|Fatty acid degradation regulons|Butanol Biosynthesis|Carbonate Biomineralization|n-Phenylalkanoic acid degradation|Valine degradation: 9, 11
- Purine conversions|pyrimidine conversions: 9, 1
- Coenzyme A Biosynthesis: 8, 6
- Isobutyryl-CoA to Propionyl-CoA Module|Isoleucine degradation|Branched chain amino acid degradation regulons: 8, 6
- Purine conversions: 7, 3
- Experimental tye|Heme and Siroheme Biosynthesis: 7, 6
- Arginine Biosynthesis extended|Arginine Biosynthesis: 6, 5
- TCA Cycle: 6, 5
- Histidine Biosynthesis: 6, 6
- Methylglyoxal Metabolism|Glycerolipid and Glycerophospholipid Metabolism in Bacteria|Entner-Doudoroff Pathway|Pyruvate metabolism II: acetyl-CoA, acetogenesis from pyruvate: 6, 4
- De Novo Purine Biosynthesis: 6, 5
- Fatty acid degradation regulons|Isoleucine degradation|Butanol Biosynthesis|Acetyl-CoA fermentation to Butyrate|Anaerobic respiratory reductases: 6, 1
- polyprenyl synthesis|Nonmevalonate Branch of Isoprenoid Biosynthesis|Isoprenoid Biosynthesis: 6, 3
- Pterin metabolism|Methanopterin biosynthesis2|tRNA modification Archaea Henri|Folate Biosynthesis|Queuosine-Archaeosine Biosynthesis|Folate Biosynthesis (Phoenix Copy)|Zinc regulated enzymes|Pterin metabolism 3: 5, 1
- Thiamin biosynthesis: 5, 3
- Branched-Chain Amino Acid Biosynthesis|Leucine Biosynthesis: 4, 4
- Succinate dehydrogenase: 4, 6
- Respiratory Complex I: 4, 15
- Peptidoglycan Biosynthesis|Peptidoglycan Biosynthesis 2: 4, 3
- Auxin biosynthesis|Tryptophan synthesis: 4, 3
- Lysine Biosynthesis DAP Pathway: 4, 4
- Menaquinone and Phylloquinone Biosynthesis: 4, 4
- Fermentations: Lactate|Lactate utilization|Respiratory dehydrogenases 1|Fermentations: Mixed acid: 4, 2
- Fructooligosaccharides(FOS) and Raffinose Utilization|Melibiose Utilization|Galactosylceramide and Sulfatide metabolism: 4, 1
- Isobutyryl-CoA to Propionyl-CoA Module|Isoleucine degradation|Acetone Butanol Ethanol Synthesis|Acetyl-CoA fermentation to Butyrate|Valine degradation: 3, 12
- ABC transporter branched-chain amino acid (TC 3.A.1.4.1): 3, 6
- YgfZ|TCA Cycle|Succinate dehydrogenase|Serine-glyoxylate cycle: 3, 2
- Auxin biosynthesis|Aromatic amino acid degradation: 3, 1
- Di-Inositol-Phosphate biosynthesis: 3, 1
- Threonine and Homoserine Biosynthesis|Methionine Biosynthesis: 3, 2
- riboflavin to FAD|Riboflavin, FMN and FAD metabolism: 3, 2
- Reactions with no subsystem: 3, 3
- Branched-Chain Amino Acid Biosynthesis: 3, 2
- Glycerol and Glycerol-3-phosphate Uptake and Utilization: 3, 2
- Common Pathway For Synthesis of Aromatic Compounds (DAHP synthase to chorismate)|Chorismate Synthesis: 3, 3
- Alanine biosynthesis|Leucine Biosynthesis|Isoleucine degradation|Aminotransferases:Aromatic Pathway and More, A work in progress|Pyruvate Alanine Serine Interconversions|Dehydrogenase complexes|Branched-Chain Amino Acid Biosynthesis|Leucine Degradation and HMG-CoA Metabolism|Methionine Salvage|Branched chain amino acid degradation regulons|Valine degradation: 3, 1
- Pyruvate Alanine Serine Interconversions: 3, 2
- Peptidoglycan Biosynthesis|Photorespiration (oxidative C2 cycle)|Glutamine synthetases|Peptidoglycan Biosynthesis 2|Glutamine, Glutamate, Aspartate and Asparagine Biosynthesis|Ammonia assimilation: 3, 1
- Riboflavin, FMN and FAD metabolism: 3, 2
- Aminotransferases:Aromatic Pathway and More, A work in progress|Histidine Biosynthesis|Homogentisate pathway of aromatic compound degradation: 3, 1
- Peptidoglycan Biosynthesis|UDP-N-acetylmuramate from Fructose-6-phosphate Biosynthesis|Peptidoglycan Biosynthesis 2: 3, 3
- Beta-Glucoside Metabolism|Fructooligosaccharides(FOS) and Raffinose Utilization|Sugar utilization in Thermotogales|Sucrose Metabolism: 3, 2
- pyrimidine conversions: 3, 2
- Protein Acetylation and Deacetylation in Bacteria|Methylcitrate cycle|Ketoisovalerate oxidoreductase|Pyruvate metabolism II: acetyl-CoA, acetogenesis from pyruvate: 3, 2
- De Novo Pyrimidine Synthesis|YgfZ: 3, 1
- Teichoic and lipoteichoic acids biosynthesis|Rhamnose containing glycans: 3, 1
- Phosphate metabolism|NAD and NADP cofactor biosynthesis global: 2, 3
- Proline Synthesis|A Hypothetical Protein Related to Proline Metabolism|Proline, 4-hydroxyproline uptake and utilization: 2, 1
- Alginate metabolism|Mannose Metabolism|Perosamine Synthesis Vibrio: 2, 2
- Calvin-Benson cycle|Pentose phosphate pathway: 2, 1
- NAD and NADP cofactor biosynthesis global: 2, 1
- Glycine and Serine Utilization|Glycine cleavage system|Photorespiration (oxidative C2 cycle): 2, 3
- Hexitol degradation|Calvin-Benson cycle|Formaldehyde assimilation: Ribulose monophosphate pathway|Glycolysis and Gluconeogenesis: 2, 1
- YgfZ|NAD and NADP cofactor biosynthesis global|NAD regulation: 2, 1
- YgfZ|Methionine Biosynthesis|5-FCL-like protein|Acetyl-CoA pathway of CO2 fixation|One-carbon metabolism by tetrahydropterines|Serine-glyoxylate cycle: 2, 1
- Threonine and Homoserine Biosynthesis: 2, 2
- Threonine and Homoserine Biosynthesis|Phenylalanine synthesis|Proline, 4-hydroxyproline uptake and utilization|Aminotransferases:Aromatic Pathway and More, A work in progress|Glutamine, Glutamate, Aspartate and Asparagine Biosynthesis: 2, 2
- Folate Biosynthesis|Folate Biosynthesis (Phoenix Copy)|5-FCL-like protein|One-carbon metabolism by tetrahydropterines|Serine-glyoxylate cycle: 2, 2
- NAD and NADP cofactor biosynthesis global|NAD regulation: 2, 2
- Folate Biosynthesis|Folate Biosynthesis (Phoenix Copy)|YgfZ: 2, 1
- Polyamine Metabolism|Arginine and Ornithine Degradation: 2, 2
- Polyprenyl Diphosphate Biosynthesis|Isoprenoid Biosynthesis: 2, 1
- Pyridoxin (Vitamin B6) Biosynthesis: 2, 1
- Terminal cytochrome C oxidases|Terminal cytochrome C oxidases copy: 2, 3
- N-linked Glycosylation in Bacteria|Lactose and Galactose Uptake and Utilization|Lacto-N-Biose I and Galacto-N-Biose Metabolic Pathway|Rhamnose containing glycans|linker unit-arabinogalactan synthesis: 2, 2
- Fermentations: Lactate|Acetone Butanol Ethanol Synthesis|Glycerolipid and Glycerophospholipid Metabolism in Bacteria|Fermentations: Mixed acid: 2, 3
- De Novo Purine Biosynthesis|Purine conversions: 2, 1
- Pseudomonas quinolone signal PQS|Chorismate: Intermediate for synthesis of PAPA antibiotics, PABA, anthranilate, 3-hydroxyanthranilate and more.|Tryptophan synthesis: 2, 2
- Branched-Chain Amino Acid Biosynthesis|Acetoin, butanediol metabolism: 2, 2
- Phosphate metabolism: 2, 1
- Inorganic Sulfur Assimilation|Cysteine Biosynthesis: 2, 1
- Glycine and Serine Utilization|Serine Biosynthesis|Pyridoxin (Vitamin B6) Biosynthesis|Aminotransferases:Aromatic Pathway and More, A work in progress: 2, 1
- Riboflavin, FMN and FAD metabolism|YgfZ: 2, 1
- Lysine Biosynthesis DAP Pathway|Threonine and Homoserine Biosynthesis: 2, 2
- Peptide methionine sulfoxide reductase: 2, 2
- Threonine degradation|Glycine Biosynthesis: 1, 1
- Xylose utilization|Ribitol, Xylitol, Arabitol, Mannitol and Sorbitol utilization|Sugar utilization in Thermotogales: 1, 1
- Peptidoglycan Biosynthesis|UDP-N-acetylmuramate from Fructose-6-phosphate Biosynthesis|Sialic Acid Metabolism: 1, 1
- Dehydrogenase complexes|Protein degradation: 1, 4
- Methylglyoxal Metabolism: 1, 1
- Nonmevalonate Branch of Isoprenoid Biosynthesis|Pyridoxin (Vitamin B6) Biosynthesis|Isoprenoid Biosynthesis: 1, 1
- Glycine and Serine Utilization|Serine Biosynthesis|Pyridoxin (Vitamin B6) Biosynthesis: 1, 2
- High affinity phosphate transporter and control of PHO regulon|P uptake (cyanobacteria)|Phosphate metabolism: 1, 3
- Quinolinic acid and its derivatives|YgfZ|Cobalt-zinc-cadmium resistance|NAD and NADP cofactor biosynthesis global|NAD regulation: 1, 1
- Inositol catabolism|Isobutyryl-CoA to Propionyl-CoA Module|Branched chain amino acid degradation regulons|Valine degradation: 1, 1
- Glutamine, Glutamate, Aspartate and Asparagine Biosynthesis: 1, 1
- De Novo Pyrimidine Synthesis: 1, 1
- Alanine biosynthesis|YgfZ|tRNA modification Bacteria|mcm5s2U biosynthesis in tRNA|Flavohaemoglobin|mnm5U34 biosynthesis bacteria|Fe-cluster assembly|tRNA modification yeast cytoplasmic|tRNA modification Archaea: 1, 4
- Histidine Biosynthesis|Tryptophan synthesis: 1, 1
- Arginine Biosynthesis extended: 1, 1
- Inorganic Sulfur Assimilation|Sulfate assimilation: 1, 2
- Hyperosmotic potassium uptake|Potassium homeostasis: 1, 1
- Alpha-acetolactate operon|Murein hydrolase regulation and cell death|Acetoin, butanediol metabolism: 1, 1
- UDP-N-acetylmuramate from Fructose-6-phosphate Biosynthesis|Formaldehyde assimilation: Ribulose monophosphate pathway|Sialic Acid Metabolism: 1, 1
- Alanine biosynthesis|Pyruvate Alanine Serine Interconversions: 1, 1
- Tryptophan synthesis: 1, 1
- Protein Acetylation and Deacetylation in Bacteria|Methylcitrate cycle|Propionate-CoA to Succinate Module: 1, 2
- Folate Biosynthesis|Folate Biosynthesis (Phoenix Copy)|Pentose phosphate pathway: 1, 1
- Stringent Response, (p)ppGpp metabolism: 1, 1
- Methionine Biosynthesis|Carbon monoxide induced hydrogenase: 1, 2
- Calvin-Benson cycle|2-phosphoglycolate salvage|Pentose phosphate pathway: 1, 1
- Common Pathway For Synthesis of Aromatic Compounds (DAHP synthase to chorismate)|Chorismate Synthesis|Quinate degradation: 1, 1
- Biogenesis of c-type cytochromes|YgfZ|TCA Cycle|Glyoxylate bypass|Homogentisate pathway of aromatic compound degradation|Glyoxylate Synthesis|Propionate-CoA to Succinate Module|Serine-glyoxylate cycle: 1, 1
- Beta-Glucoside Metabolism: 1, 2
- Experimental tye|Zinc regulated enzymes|Heme and Siroheme Biosynthesis: 1, 1
- Glutamine, Glutamate, Aspartate and Asparagine Biosynthesis|Ammonia assimilation: 1, 2
- Phenylalanine and Tyrosine Branches from Chorismate: 1, 1
- Taurine Utilization|Alkanesulfonate assimilation: 1, 1
- Leucine Degradation and HMG-CoA Metabolism|Branched chain amino acid degradation regulons|Polyhydroxybutyrate metabolism|Pterin metabolism 3|HMG CoA Synthesis: 1, 1
- Proline Synthesis|YgfZ|Proline, 4-hydroxyproline uptake and utilization: 1, 1
- Proline Synthesis|Proline, 4-hydroxyproline uptake and utilization|Glutamate dehydrogenases|Glutamine, Glutamate, Aspartate and Asparagine Biosynthesis|Arginine and Ornithine Degradation: 1, 1
- Ribosome biogenesis bacterial|tRNA modification Bacteria|rRNA modification Bacteria: 1, 3
- Common Pathway For Synthesis of Aromatic Compounds (DAHP synthase to chorismate)|Chorismate Synthesis|YgfZ: 1, 1
- Pyruvate metabolism I: anaplerotic reactions, PEP: 1, 1
- Photorespiration (oxidative C2 cycle)|Glyoxylate bypass|Serine-glyoxylate cycle: 1, 1
- Inorganic Sulfur Assimilation|Sulfate assimilation|Cysteine Biosynthesis: 1, 2
- UDP-N-acetylmuramate from Fructose-6-phosphate Biosynthesis|Sialic Acid Metabolism: 1, 1
- Dehydrogenase complexes|Methionine Degradation|Pyruvate metabolism II: acetyl-CoA, acetogenesis from pyruvate: 1, 2
- Ammonia assimilation: 1, 2
- Glycolysis and Gluconeogenesis, including Archaeal enzymes|Calvin-Benson cycle: 1, 1
- Perosamine Synthesis Vibrio|Colanic acid biosynthesis: 1, 1
- Peptidoglycan Biosynthesis|Methicillin resistance in Staphylococci|Peptidoglycan Biosynthesis 2: 1, 1
- Staphylococcal pathogenicity islands SaPI|Purine conversions: 1, 1
- Calvin-Benson cycle|Pyridoxin (Vitamin B6) Biosynthesis|Glutaredoxins|Redox-dependent regulation of nucleus processes|Glycolysis and Gluconeogenesis|Entner-Doudoroff Pathway: 1, 1
- F0F1-type ATP synthase: 1, 3
- Proline Synthesis|Proline, 4-hydroxyproline uptake and utilization: 1, 1
- De Novo Pyrimidine Synthesis|Allantoin degradation|YgfZ|Zinc regulated enzymes: 1, 1
- MLST|Glycerolipid and Glycerophospholipid Metabolism in Bacteria|Dihydroxyacetone kinases|Glycerol and Glycerol-3-phosphate Uptake and Utilization: 1, 1
- Inositol catabolism: 1, 1
- Transport of Manganese: 1, 1
- Glycine and Serine Utilization|Serine Biosynthesis|Glycine cleavage system|Serine-glyoxylate cycle|Glycine Biosynthesis|Folate Biosynthesis|Flavohaemoglobin|Photorespiration (oxidative C2 cycle)|Folate Biosynthesis (Phoenix Copy)|5-FCL-like protein: 1, 1
- One-carbon metabolism by tetrahydropterines|Serine-glyoxylate cycle: 1, 1
- Fatty Acid Biosynthesis FASII|Na+ translocating decarboxylases and related biotin-dependent enzymes: 1, 1
- Nonmevalonate Branch of Isoprenoid Biosynthesis|Isoprenoid Biosynthesis: 1, 1
- Transport of Zinc: 1, 4
- Putrescine utilization pathways: 1, 1
- Folate Biosynthesis|Folate Biosynthesis (Phoenix Copy)|YgfZ|Methanopterin biosynthesis2|Pterin metabolism 3: 1, 1
- Dehydrogenase complexes|TCA Cycle|Serine-glyoxylate cycle: 1, 2
- Fructose utilization: 1, 2
- Pentose phosphate pathway|YgfZ|De Novo Purine Biosynthesis: 1, 1
- Lipid A-Ara4N pathway ( Polymyxin resistance )|Streptococcal Hyaluronic Acid Capsule|Sucrose Metabolism|Teichuronic acid biosynthesis: 1, 1
- Glutamate dehydrogenases|Glutamine, Glutamate, Aspartate and Asparagine Biosynthesis: 1, 1
- Folate Biosynthesis|Folate Biosynthesis (Phoenix Copy): 1, 1
- Methionine Biosynthesis: 1, 1
- De Novo Pyrimidine Synthesis|Macromolecular synthesis operon: 1, 2
- Glu-tRNA(Gln) transamidation|tRNA aminoacylation|Heme and Siroheme Biosynthesis: 1, 1
- Photorespiration (oxidative C2 cycle)|2-phosphoglycolate salvage|Glycolate, glyoxylate interconversions: 1, 1
- Chorismate Synthesis|Phenylalanine synthesis: 1, 1
- Biogenesis of c-type cytochromes|Experimental tye|Heme and Siroheme Biosynthesis: 1, 1
- Propionyl-CoA to Succinyl-CoA Module|Serine-glyoxylate cycle: 1, 1
- Folate Biosynthesis|Folate Biosynthesis (Phoenix Copy)|Chorismate: Intermediate for synthesis of PAPA antibiotics, PABA, anthranilate, 3-hydroxyanthranilate and more.|Tryptophan synthesis: 1, 1
- Cryptic ferrous iron transporter EfeUOB: 1, 1
- Transport of Nickel and Cobalt: 1, 1
- HMG CoA Synthesis: 1, 1
- Ubiquinone Biosynthesis: 1, 1
- Histidine Biosynthesis|Purine conversions: 1, 1
- Methionine Biosynthesis|Methionine Degradation: 1, 1
- Leucine Degradation and HMG-CoA Metabolism|Archaeal lipids|Mevalonate Branch of Isoprenoid Biosynthesis|Ketoisovalerate oxidoreductase|Isoprenoid Biosynthesis: 1, 1
- Inorganic Sulfur Assimilation: 1, 1
- Anaerobic benzoate metabolism|Butanol Biosynthesis|Acetone Butanol Ethanol Synthesis|Acetyl-CoA fermentation to Butyrate|Polyhydroxybutyrate metabolism: 1, 1
- Calvin-Benson cycle|Pentose phosphate pathway|D-ribose utilization|Dihydroxyacetone kinases: 1, 1
- Deoxyribose and Deoxynucleoside Catabolism|pyrimidine conversions: 1, 1
- Inorganic Sulfur Assimilation|Sulfate assimilation|O-Methyl Phosphoramidate Capsule Modification in Campylobacter|Cysteine Biosynthesis: 1, 1
- De Novo Purine Biosynthesis|Glutathione-regulated potassium-efflux system and associated functions: 1, 1
- Sodium Hydrogen Antiporter: 1, 1
- Glycerate metabolism|Glycolysis and Gluconeogenesis, including Archaeal enzymes|Pyruvate metabolism I: anaplerotic reactions, PEP|Glycolysis and Gluconeogenesis|Fermentations: Mixed acid|Entner-Doudoroff Pathway: 1, 1
- Glycine and Serine Utilization|Glycine cleavage system|Photorespiration (oxidative C2 cycle)|YgfZ: 1, 2
- Thioredoxin-disulfide reductase|Glycine reductase, sarcosine reductase and betaine reductase|pyrimidine conversions|Wyeosine-MimG Biosynthesis: 1, 1
- Polyamine Metabolism|Putrescine utilization pathways: 1, 5
- Histidine Degradation: 1, 1
- Biotin biosynthesis: 1, 1
- Protocatechuate branch of beta-ketoadipate pathway|Chloroaromatic degradation pathway|Catechol branch of beta-ketoadipate pathway: 1, 1
- Arginine Deiminase Pathway|Arginine Biosynthesis extended|Arginine Biosynthesis|Arginine and Ornithine Degradation: 1, 1
- Choline Transport|Choline and Betaine Uptake and Betaine Biosynthesis: 1, 1
- Glycolysis and Gluconeogenesis, including Archaeal enzymes|Calvin-Benson cycle|YgfZ|Glycolysis and Gluconeogenesis|Entner-Doudoroff Pathway: 1, 1
- Glycolysis and Gluconeogenesis, including Archaeal enzymes|Calvin-Benson cycle|MLST|Dihydroxyacetone kinases|Glycolysis and Gluconeogenesis: 1, 1
- Formate hydrogenase: 1, 1
- Glycine and Serine Utilization|Serine Biosynthesis: 1, 1
- HPr catabolite repression system: 1, 1
- dTDP-rhamnose synthesis|Rhamnose containing glycans|linker unit-arabinogalactan synthesis: 1, 1
- Propionyl-CoA to Succinyl-CoA Module: 1, 1